Galactolipids metabolism in an organism or community that the file does not name
Subsystem of bg11-EX_photon_e:706.676-6_a_sunrise_30Context_Model (extrevaro/e-merlin), a genome-scale metabolic model of an organism or community that the file does not name. It holds 23 reactions and 2 genes.
The model file names no subsystems; reactions are grouped by the subsystem or pathway that their identifiers have in BiGG, VMH, KEGG or MetaCyc, so a group may be only a fragment of its pathway.

reaction | equation | compartment | EC | gene rule | PMID
UDPgalactose 1,2-diacylglycerol 3-beta-D-galactosyltransferase (n-C16 0) | UDPgalactose + 1,2-Diacyl-sn-glycerol (dihexadecanoyl, n-C16:0) → H+ + 1,2-Diacyl-3-beta-D-galactosyl-sn-glycerol (n-C16) + UDP C9H11N2O12P2 | cytosol | - | SGL_RS09310 | -
Digalactosyldiacylglycerol synthase (n-C16 0) | UDPgalactose + 1,2-Diacyl-3-beta-D-galactosyl-sn-glycerol (n-C16) → Digalactosyl-diacylglycerol(n-C16) + UDP C9H11N2O12P2 | cytosol | - | SGL_RS09310 | -
UDPgalactose 1,2-diacylglycerol 3-beta-D-galactosyltransferase (n-C16 1) | UDPgalactose + 1,2-Diacyl-sn-glycerol (dihexadec-9-enoyl, n-C16:1) → H+ + UDP C9H11N2O12P2 + 1,2-Diacyl-3-beta-D-galactosyl-sn-glycerol (n-C16 1) | cytosol | - | SGL_RS09310 | -
Digalactosyldiacylglycerol synthase (n-C16 1) | UDPgalactose + 1,2-Diacyl-3-beta-D-galactosyl-sn-glycerol (n-C16 1) → Digalactosyl-diacylglycerol(n-C16 1) + UDP C9H11N2O12P2 | cytosol | - | SGL_RS09310 | -
UDPgalactose 1,2-diacylglycerol 3-beta-D-galactosyltransferase (n-C18 0) | UDPgalactose + 1,2-Diacyl-sn-glycerol (dioctadecanoyl, n-C18:0) → H+ + 1,2-Diacyl-3-beta-D-galactosyl-sn-glycerol (n-C18 0) + UDP C9H11N2O12P2 | cytosol | - | SGL_RS09310 | -
Digalactosyldiacylglycerol synthase (n-C18 0) | 1,2-Diacyl-3-beta-D-galactosyl-sn-glycerol (n-C18 0) + UDPgalactose → Digalactosyl-diacylglycerol(n-C18 0) + UDP C9H11N2O12P2 | cytosol | - | SGL_RS09310 | -
UDPgalactose 1,2-diacylglycerol 3-beta-D-galactosyltransferase (n-C18 1) | UDPgalactose + 1,2-Diacyl-sn-glycerol (dioctadec-11-enoyl, n-C18:1) → H+ + 1,2-Diacyl-3-beta-D-galactosyl-sn-glycerol (n-C18 1) + UDP C9H11N2O12P2 | cytosol | - | SGL_RS09310 | -
Digalactosyldiacylglycerol synthase (n-C18 1) | 1,2-Diacyl-3-beta-D-galactosyl-sn-glycerol (n-C18 1) + UDPgalactose → Digalactosyl-diacylglycerol(n-C18 1) + UDP C9H11N2O12P2 | cytosol | - | SGL_RS09310 | -
Phosphatidate phosphatase (n-C18 1) | H2O + 1,2-dioctadec-9-enoyl-sn-glycerol 3-phosphate → Phosphate + 1,2-Diacyl-sn-glycerol (dioctadec-9-enoyl, n-C18 1) | cytosol | - | SGL_RS14980 | -
UDPgalactose 1,2-diacylglycerol 3-beta-D-galactosyltransferase (n-C18 1) | UDPgalactose + 1,2-Diacyl-sn-glycerol (dioctadec-9-enoyl, n-C18 1) → H+ + 1,2-Diacyl-3-beta-D-galactosyl-sn-glycerol (n-C18 1) + UDP C9H11N2O12P2 | cytosol | - | SGL_RS09310 | -
Digalactosyldiacylglycerol synthase (n-C18 1) | 1,2-Diacyl-3-beta-D-galactosyl-sn-glycerol (n-C18 1) + UDPgalactose → Digalactosyl-diacylglycerol(n-C18 1) + UDP C9H11N2O12P2 | cytosol | - | SGL_RS09310 | -
Phosphatidate phosphatase (n-C18 2) | H2O + 1,2-dioctadec-9-12-dienoyl-sn-glycerol 3-phosphate → Phosphate + 1,2-Diacyl-sn-glycerol (dioctadec-9-12-dienoyl, n-C18 2) | cytosol | - | SGL_RS14980 | -
UDPgalactose 1,2-diacylglycerol 3-beta-D-galactosyltransferase (n-C18 2) | UDPgalactose + 1,2-Diacyl-sn-glycerol (dioctadec-9-12-dienoyl, n-C18 2) → H+ + 1,2-Diacyl-3-beta-D-galactosyl-sn-glycerol (n-C18 2) + UDP C9H11N2O12P2 | cytosol | - | SGL_RS09310 | -
Digalactosyldiacylglycerol synthase (n-C18 2) | 1,2-Diacyl-3-beta-D-galactosyl-sn-glycerol (n-C18 2) + UDPgalactose → Digalactosyl-diacylglycerol(n-C18 2) + UDP C9H11N2O12P2 | cytosol | - | SGL_RS09310 | -
Phosphatidate phosphatase (n-C18 3) | H2O + 1,2-dioctadec-6-9-12-trienoyl-sn-glycerol 3-phosphate → Phosphate + 1,2-Diacyl-sn-glycerol (dioctadec-6-9-12-trienoyl, n-C18 3) | cytosol | - | SGL_RS14980 | -
UDPgalactose 1,2-diacylglycerol 3-beta-D-galactosyltransferase (n-C18 3) | UDPgalactose + 1,2-Diacyl-sn-glycerol (dioctadec-6-9-12-trienoyl, n-C18 3) → H+ + 1,2-Diacyl-3-beta-D-galactosyl-sn-glycerol (n-C18 3) + UDP C9H11N2O12P2 | cytosol | - | SGL_RS09310 | -
Digalactosyldiacylglycerol synthase (n-C18 3) | 1,2-Diacyl-3-beta-D-galactosyl-sn-glycerol (n-C18 3) + UDPgalactose → Digalactosyl-diacylglycerol(n-C18 3) + UDP C9H11N2O12P2 | cytosol | - | SGL_RS09310 | -
Phosphatidate phosphatase (n-C18 3) | H2O + 1,2-dioctadec-9-12-15-trienoyl-sn-glycerol 3-phosphate → Phosphate + 1,2-Diacyl-sn-glycerol (dioctadec-9-12-15-trienoyl, n-C18 3) | cytosol | - | SGL_RS14980 | -
UDPgalactose 1,2-diacylglycerol 3-beta-D-galactosyltransferase (n-C18 3) | UDPgalactose + 1,2-Diacyl-sn-glycerol (dioctadec-9-12-15-trienoyl, n-C18 3) → H+ + 1,2-Diacyl-3-beta-D-galactosyl-sn-glycerol (n-C18 3) + UDP C9H11N2O12P2 | cytosol | - | SGL_RS09310 | -
Digalactosyldiacylglycerol synthase (n-C18 3) | 1,2-Diacyl-3-beta-D-galactosyl-sn-glycerol (n-C18 3) + UDPgalactose → Digalactosyl-diacylglycerol(n-C18 3) + UDP C9H11N2O12P2 | cytosol | - | SGL_RS09310 | -
Phosphatidate phosphatase (n-C18 4) | H2O + 1,2-dioctadec-6-9-12-15-tetraenoyl-sn-glycerol 3-phosphate → Phosphate + 1,2-Diacyl-sn-glycerol (dioctadec-6-9-12-15-tetraenoyl, n-C18 4) | cytosol | - | SGL_RS14980 | -
UDPgalactose 1,2-diacylglycerol 3-beta-D-galactosyltransferase (n-C18 4) | UDPgalactose + 1,2-Diacyl-sn-glycerol (dioctadec-6-9-12-15-tetraenoyl, n-C18 4) → H+ + 1,2-Diacyl-3-beta-D-galactosyl-sn-glycerol (n-C18 4) + UDP C9H11N2O12P2 | cytosol | - | SGL_RS09310 | -
Digalactosyldiacylglycerol synthase (n-C18 4) | 1,2-Diacyl-3-beta-D-galactosyl-sn-glycerol (n-C18 4) + UDPgalactose → Digalactosyl-diacylglycerol(n-C18 4) + UDP C9H11N2O12P2 | cytosol | - | SGL_RS09310 | -

Genes: SGL_RS09310, SGL_RS14980